A KEGG organism pathway
Organism: Francisella hispaniensis FSC454 (Prokaryotes > Bacteria > other Gammaproteobacteria > Francisella)
Derived from the reference map by orthology, which does not show that the pathway is active here.

Reactions
  L-Tyrosine => L-Tyrosyl-tRNA(Tyr). ATP + L-Tyrosine + tRNA(Tyr) <=> AMP + Diphosphate + L-Tyrosyl-tRNA(Tyr) (R02918, EC 6.1.1.1). Catalysed by tyrosyl-tRNA synthetase: FSC454_06580.
  L-Alanine => L-Alanyl-tRNA. ATP + L-Alanine + tRNA(Ala) <=> AMP + Diphosphate + L-Alanyl-tRNA (R03038, EC 6.1.1.7). Catalysed by alanyl-tRNA synthetase: FSC454_04830.
  L-Arginine => L-Arginyl-tRNA(Arg). ATP + L-Arginine + tRNA(Arg) <=> AMP + Diphosphate + L-Arginyl-tRNA(Arg) (R03646, EC 6.1.1.19). Catalysed by arginyl-tRNA synthetase: FSC454_02475.
  L-Asparaginyl-tRNA(Asn) => L-Aspartyl-tRNA(Asn). L-Asparaginyl-tRNA(Asn) + L-Glutamate + Orthophosphate + ADP <=> L-Aspartyl-tRNA(Asn) + L-Glutamine + ATP + H2O (R04212, EC 6.3.5.6). Catalysed by aspartyl-tRNA(Asn)/glutamyl-tRNA(Gln) amidotransferase subunit A: FSC454_08765; aspartyl-tRNA(Asn)/glutamyl-tRNA(Gln) amidotransferase subunit B: gatB (FSC454_08760); aspartyl-tRNA(Asn)/glutamyl-tRNA(Gln) amidotransferase subunit C: FSC454_08770.
  L-Cysteine => L-Cysteinyl-tRNA(Cys). ATP + L-Cysteine + tRNA(Cys) <=> AMP + Diphosphate + L-Cysteinyl-tRNA(Cys) (R03650, EC 6.1.1.16). Catalysed by cysteinyl-tRNA synthetase: FSC454_01450.
  L-Glutamine => Glutaminyl-tRNA. ATP + L-Glutamine + tRNA(Gln) <=> AMP + Diphosphate + Glutaminyl-tRNA (R03652, EC 6.1.1.18). Catalysed by glutaminyl-tRNA synthetase: FSC454_03935.
  Glutaminyl-tRNA => L-Glutamyl-tRNA(Gln). Glutaminyl-tRNA + L-Glutamate + Orthophosphate + ADP <=> L-Glutamyl-tRNA(Gln) + L-Glutamine + ATP + H2O (R03905, EC 6.3.5.7). Catalysed by aspartyl-tRNA(Asn)/glutamyl-tRNA(Gln) amidotransferase subunit A: FSC454_08765; aspartyl-tRNA(Asn)/glutamyl-tRNA(Gln) amidotransferase subunit B: gatB; aspartyl-tRNA(Asn)/glutamyl-tRNA(Gln) amidotransferase subunit C: FSC454_08770.
  Glycine => Glycyl-tRNA(Gly). ATP + Glycine + tRNA(Gly) <=> AMP + Diphosphate + Glycyl-tRNA(Gly) (R03654, EC 6.1.1.14). Catalysed by glycyl-tRNA synthetase alpha chain: FSC454_02405; glycyl-tRNA synthetase beta chain: FSC454_06425.
  L-Histidine => L-Histidyl-tRNA(His). ATP + L-Histidine + tRNA(His) <=> AMP + Diphosphate + L-Histidyl-tRNA(His) (R03655, EC 6.1.1.21). Catalysed by histidyl-tRNA synthetase: FSC454_08600.
  L-Isoleucine => L-Isoleucyl-tRNA(Ile). ATP + L-Isoleucine + tRNA(Ile) <=> AMP + Diphosphate + L-Isoleucyl-tRNA(Ile) (R03656, EC 6.1.1.5). Catalysed by isoleucyl-tRNA synthetase: FSC454_02045.
  L-Leucine => L-Leucyl-tRNA. ATP + L-Leucine + tRNA(Leu) <=> AMP + Diphosphate + L-Leucyl-tRNA (R03657, EC 6.1.1.4). Catalysed by leucyl-tRNA synthetase: FSC454_05480.
  L-Lysine => L-Lysyl-tRNA. ATP + L-Lysine + tRNA(Lys) <=> AMP + Diphosphate + L-Lysyl-tRNA (R03658, EC 6.1.1.6). Catalysed by lysyl-tRNA synthetase, class II: FSC454_00760.
  L-Methionine => L-Methionyl-tRNA. ATP + L-Methionine + tRNA(Met) <=> AMP + Diphosphate + L-Methionyl-tRNA (R03659, EC 6.1.1.10). Catalysed by methionyl-tRNA synthetase: metG (FSC454_02150).
  L-Methionyl-tRNA + 10-Formyltetrahydrofolate <=> Tetrahydrofolate + N-Formylmethionyl-tRNA (R03940, EC 2.1.2.9). Catalysed by methionyl-tRNA formyltransferase: FSC454_05135.
  L-Phenylalanine => L-Phenylalanyl-tRNA(Phe). ATP + L-Phenylalanine + tRNA(Phe) <=> AMP + Diphosphate + L-Phenylalanyl-tRNA(Phe) (R03660, EC 6.1.1.20). Catalysed by phenylalanyl-tRNA synthetase alpha chain: FSC454_05595; phenylalanyl-tRNA synthetase beta chain: FSC454_05590.
  L-Proline => L-Prolyl-tRNA(Pro). ATP + L-Proline + tRNA(Pro) <=> AMP + Diphosphate + L-Prolyl-tRNA(Pro) (R03661, EC 6.1.1.15). Catalysed by prolyl-tRNA synthetase: FSC454_07110.
  L-Serine => L-Seryl-tRNA(Ser). ATP + L-Serine + tRNA(Ser) <=> AMP + Diphosphate + L-Seryl-tRNA(Ser) (R03662, EC 6.1.1.11). Catalysed by seryl-tRNA synthetase: FSC454_02980.
  L-Threonine => L-Threonyl-tRNA(Thr). ATP + L-Threonine + tRNA(Thr) <=> AMP + Diphosphate + L-Threonyl-tRNA(Thr) (R03663, EC 6.1.1.3). Catalysed by threonyl-tRNA synthetase: FSC454_04120.
  L-Tryptophan => L-Tryptophanyl-tRNA(Trp). ATP + L-Tryptophan + tRNA(Trp) <=> AMP + Diphosphate + L-Tryptophanyl-tRNA(Trp) (R03664, EC 6.1.1.2). Catalysed by tryptophanyl-tRNA synthetase: FSC454_07700.
  L-Valine => L-Valyl-tRNA(Val). ATP + L-Valine + tRNA(Val) <=> AMP + Diphosphate + L-Valyl-tRNA(Val) (R03665, EC 6.1.1.9). Catalysed by valyl-tRNA synthetase: FSC454_00995.
  L-Aspartate => L-Aspartyl-tRNA(Asp). tRNA(Asp) + L-Aspartate + ATP <=> L-Aspartyl-tRNA(Asp) + Diphosphate + AMP (R05577, EC 6.1.1.12). Catalysed by aspartyl-tRNA synthetase: FSC454_00545.
  L-Glutamate => L-Glutamyl-tRNA(Glu). tRNA(Glu) + L-Glutamate + ATP <=> L-Glutamyl-tRNA(Glu) + Diphosphate + AMP (R05578, EC 6.1.1.17). Catalysed by glutamyl-tRNA synthetase: FSC454_01035.
  L-Serine => L-Seryl-tRNA(Sec). ATP + L-Serine + tRNA(Sec) <=> AMP + Diphosphate + L-Seryl-tRNA(Sec) (R08218, EC 6.1.1.11). Catalysed by seryl-tRNA synthetase: FSC454_02980.

Other genes on the map
  FSC454_03370: tRNA-Ala [K14218]
  FSC454_02180: tRNA-Ala [K14218]
  FSC454_08940: tRNA-Ala [K14218]
  FSC454_04050: tRNA-Arg [K14219]
  FSC454_07950: tRNA-Arg [K14219]
  FSC454_07690: tRNA-Arg [K14219]
  FSC454_07100: tRNA-Asn [K14220]
  FSC454_09300: tRNA-Asp [K14221]
  FSC454_07050: tRNA-Cys [K14222]
  FSC454_00645: tRNA-Gln [K14223]
  FSC454_01045: tRNA-Glu [K14224]
  FSC454_07055: tRNA-Gly [K14225]
  FSC454_07695: tRNA-Gly [K14225]
  FSC454_08145: tRNA-Gly [K14225]
  FSC454_04055: tRNA-His [K14226]
  FSC454_03365: tRNA-Ile [K14227]
  FSC454_08945: tRNA-Ile [K14227]
  FSC454_02175: tRNA-Ile [K14227]
  FSC454_07045: tRNA-Leu [K14228]
  FSC454_08400: tRNA-Leu [K14228]
  FSC454_04060: tRNA-Leu [K14228]
  FSC454_07280: tRNA-Leu [K14228]
  FSC454_02995: tRNA-Lys [K14229]
  FSC454_01335: tRNA-Met [K14230]
  FSC454_07605: tRNA-Met [K14230]
  FSC454_08625: tRNA-Met [K14230]
  FSC454_04040: tRNA-Phe [K14231]
  FSC454_04045: tRNA-Pro [K14232]
  FSC454_01740: tRNA-Ser [K14233]
  FSC454_06470: tRNA-Ser [K14233]
  FSC454_02155: tRNA-Ser [K14233]
  FSC454_08140: tRNA-Thr [K14234]
  FSC454_09305: tRNA-Thr [K14234]
  FSC454_08130: tRNA-Trp [K14235]
  FSC454_08150: tRNA-Tyr [K14236]
  FSC454_02160: tRNA-Val [K14237]
  FSC454_05115: tRNA-Val [K14237]
  FSC454_02745: tRNA-Val [K14237]

This pathway is Aminoacyl-tRNA biosynthesis - Francisella hispaniensis FSC454.
KEGG pathway fhi00970
Class: Genetic Information Processing > Translation
